Pyruvate metabolism in Escherichia coli P0299917 5
Subsystem of AGORA2 Escherichia coli P0299917 5, a genome-scale metabolic model of Escherichia coli P0299917 5, version 2.01. It holds 23 reactions and 36 genes.

- Acetaldehyde + CoA + NAD+ ⇌ Acetyl-CoA + H+ + NADH in the cytosol. acetaldehyde dehydrogenase (acetylating) (EC 1.2.1.10), encoded by ECP02999175_RS12970 or ECP02999175_RS18545.
- Acetyl-CoA + Carboxybiotin-carboxyl-carrier protein → Holocarboxylase (biotin covalent bound to Lys residue of apoC) + Malonyl-CoA in the cytosol. Acetyl-CoA:carbon-dioxide ligase (ADP-forming) (EC 6.4.1.2), encoded by ECP02999175_RS13490 and ECP02999175_RS24655.
- Acetyl-CoA + CO2 + Reduced ferredoxin ⇌ CoA + Oxidized ferredoxin + H+ + Pyruvate in the cytosol. Pyruvate-flavodoxin oxidoreductase (EC 1.2.7.-) (EC 1.2.7.1), encoded by ECP02999175_RS17940.
- D-lactate + NAD+ ⇌ H+ + NADH + Pyruvate in the cytosol. D-Lactate Dehydrogenase (EC 1.1.1.28), encoded by ECP02999175_RS14340 or ECP02999175_RS17925.
- CoA + Pyruvate → Acetyl-CoA + Formate in the cytosol. pyruvate formate lyase (EC 2.3.1.54), encoded by (ECP02999175_RS21365 or ECP02999175_RS05255 or ECP02999175_RS20765 or ECP02999175_RS09505) or (ECP02999175_RS05250 or ECP02999175_RS20965 or ECP02999175_RS21360).
- Acetyl-CoA + phosphate ⇌ Acetyl phosphate + CoA in the cytosol. phosphotransacetylase (EC 2.3.1.8), encoded by ECP02999175_RS13585.
- Acetate + ATP ⇌ Acetyl phosphate + ADP in the cytosol. acetate kinase (EC 2.7.2.1), encoded by ECP02999175_RS09500 or ECP02999175_RS13590.
- Acetyl phosphate + H2O → Acetate + H+ + phosphate in the cytosol. acylphosphatase (2) (EC 3.6.1.7), encoded by ECP02999175_RS20240.
- Formate + H+ → CO2 + Hydrogen in the cytosol. Formate-hydrogen lyase (EC 1.2.1.2, 1.12.1.2), no gene assigned.
- H2O + Pyruvate + Ubiquinone-8 → Acetate + CO2 + Ubiquinol-8 in the cytosol. pyruvate oxidase (EC 1.2.2.2), encoded by ECP02999175_RS21120.
- CO2 + NADH + Succinyl-CoA → 2-Oxoglutarate + CoA + NAD+ in the cytosol. 2-Oxogluterate synthase (EC 1.2.4.2, 1.8.1.4, 2.3.1.61), encoded by ECP02999175_RS22095 or ECP02999175_RS22090.
- D-Glyceraldehyde + H+ + NADH ⇌ Glycerol + NAD+ in the cytosol. alcohol dehydrogenase (glycerol) (EC 1.1.1.1), encoded by ECP02999175_RS30550 or ECP02999175_RS17500 or ECP02999175_RS18545 or ECP02999175_RS31980 or ECP02999175_RS07340 or ECP02999175_RS03685.
- glycerone + Phosphoenolpyruvate → Dihydroxyacetone phosphate + Pyruvate in the cytosol. Dihydroxyacetone phosphotransferase (EC 2.7.1.121), encoded by ECP02999175_RS19200 or ECP02999175_RS19200 or ECP02999175_RS19200 or ECP02999175_RS19195 or ECP02999175_RS19200 or ECP02999175_RS19190.
- Dihydroxyacetone phosphate → methylglyoxal + phosphate in the cytosol. Methylglyoxal Synthase (EC 4.2.3.3), encoded by ECP02999175_RS20270.
- Reduced glutathione + methylglyoxal → (R)-S-lactoylglutathionate(1-) in the cytosol. Lactoylglutathione Lyase (EC 4.4.1.5), encoded by ECP02999175_RS16685.
- H2O + (R)-S-lactoylglutathionate(1-) → Reduced glutathione + H+ + D-lactate in the cytosol. Hydroxyacylglutathione Hydrolase (EC 3.1.2.6), encoded by ECP02999175_RS24510.
- 2 Ferricytochrome c + D-lactate → 2 Ferrocytochrome C + 2 H+ + Pyruvate in the cytosol. D-Lactate dehydrogenase irreversible (EC 1.1.2.4, 1.1.2.5), encoded by ECP02999175_RS14340 or ECP02999175_RS17925.
- D-lactate + Ubiquinone-8 → Pyruvate + Ubiquinol-8 in the cytosol. D-lactate dehydrogenase (EC 1.1.2.4), encoded by ECP02999175_RS14340 or ECP02999175_RS17925.
- H2O + (S)-lactaldehyde + NAD+ → 2 H+ + L-lactate + NADH in the cytosol. Lactaldehyde Dehydrogenase (EC 1.2.1.22), encoded by ECP02999175_RS07345 or ECP02999175_RS17780.
- 2 Ferricytochrome c + L-lactate → 2 Ferrocytochrome C + 2 H+ + Pyruvate in the cytosol. L-Lactate dehydrogenase, irreversible, encoded by ECP02999175_RS07250.
- L-lactate + Ubiquinone-8 → Pyruvate + Ubiquinol-8 in the cytosol. L-Lactate dehydrogenase (ubiquinone) (EC 1.1.2.3), encoded by ECP02999175_RS07250.
- L-lactate + Menaquinone 8 → Menaquinol 8 + Pyruvate in the cytosol. L-Lactate dehydrogenase (menaquinone) (EC 1.1.2.3), encoded by ECP02999175_RS07250.
- L-malate + NADP+ → CO2 + NADPH + Pyruvate in the cytosol. Malic Enzyme (NADP) (EC 1.1.1.40), encoded by ECP02999175_RS12930.

Genes: ECP02999175_RS12970, ECP02999175_RS18545, ECP02999175_RS13490, ECP02999175_RS24655, ECP02999175_RS09500, ECP02999175_RS13590, ECP02999175_RS20240, ECP02999175_RS22095, ECP02999175_RS22090, ECP02999175_RS30550, ECP02999175_RS17500, ECP02999175_RS31980, ECP02999175_RS07340, ECP02999175_RS03685, ECP02999175_RS19200, ECP02999175_RS19195, ECP02999175_RS19190, ECP02999175_RS14340, ECP02999175_RS17925, ECP02999175_RS24510, ECP02999175_RS07345, ECP02999175_RS17780, ECP02999175_RS16685, ECP02999175_RS07250, ECP02999175_RS12930, ECP02999175_RS20270, ECP02999175_RS21365, ECP02999175_RS05255, ECP02999175_RS20765, ECP02999175_RS09505, ECP02999175_RS05250, ECP02999175_RS20965, ECP02999175_RS21360, ECP02999175_RS17940, ECP02999175_RS21120, ECP02999175_RS13585